Organism: Bos taurus
Category: Metabolic

## Steps
1. NADH + Dihydroxyacetone phosphate + Hydrogen Ion => NAD + Glycerol 3-phosphate; catalyst: Glycerol-3-phosphate dehydrogenase [NAD(+)], cytoplasmic (GPD1)
2. Nonadecanoyl-CoA + Glycerol 3-phosphate => Coenzyme A + LPA(19:0/0:0); catalyst: Dihydroxyacetone phosphate acyltransferase (GNPAT)
3. Transport: LPA(19:0/0:0) [Mitochondrial Outer Membrane] => LPA(19:0/0:0) [Endoplasmic Reticulum Membrane]
4. Heneicosanoyl-CoA + LPA(19:0/0:0) => Coenzyme A + PA(19:0/21:0); catalyst: 1-acyl-sn-glycerol-3-phosphate acyltransferase alpha (AGPAT1)
5. Water + PA(19:0/21:0) => DG(19:0/21:0/0:0) + Phosphate; catalyst: Lipin 1 (LPIN1)
6. Isoheneicosanoyl-CoA + DG(19:0/21:0/0:0) => Coenzyme A + TG(19:0/21:0/i-21:0); catalyst: Diacylglycerol O-acyltransferase 1 (DGAT1)

## Linked pathways
Glycolysis via Dihydroxyacetone phosphate

## Proteins
Glycerol-3-phosphate dehydrogenase [NAD(+)], cytoplasmic (GPD1, Q5EA88); Dihydroxyacetone phosphate acyltransferase (GNPAT, A4IF87); Lipin 1 (LPIN1, E1BPE8); Diacylglycerol O-acyltransferase 1 (DGAT1, Q8MK44); 1-acyl-sn-glycerol-3-phosphate acyltransferase alpha (AGPAT1, Q95JH2)

## Metabolites
Coenzyme A; DG(19:0/21:0/0:0); Dihydroxyacetone phosphate; Glycerol 3-phosphate; Heneicosanoyl-CoA; Hydrogen Ion; Isoheneicosanoyl-CoA; LPA(19:0/0:0); NAD; NADH; Nonadecanoyl-CoA; PA(19:0/21:0); Phosphate; TG(19:0/21:0/i-21:0); Water

## Description
A triglyceride (TG, triacylglycerol, TAG, or triacylglyceride) is an ester derived from glycerol and three fatty acids. Triglycerides are the main constituents of body fat in humans and other animals, as well as vegetable fat. They are also present in the blood to enable the bidirectional transference of adipose fat and blood glucose from the liver, and are a major component of human skin oils (Wikipedia). De novo biosynthesis of triglycerides is also known as the phosphatidic acid pathway, and it is mainly associated with the liver and adipose tissue. All membrane-localized enzymes are coloured dark green in the image. First, dihydroxyacetone phosphate (or glycerone phosphate) from glycolysis is used by the cytosolic enzyme glycerol-3-phosphate dehydrogenase [NAD(+)] to synthesize sn-glycerol 3-phosphate. Second, the mitochondrial outer membrane enzyme glycerol-3-phosphate acyltransferase esterifies an acyl-group to the sn-1 position of sn-glycerol 3-phosphate to form 1-acyl-sn-glycerol 3-phosphate (lysophosphatidic acid or LPA). The next three steps are localized to the endoplasmic reticulum membrane. The enzyme 1-acyl-sn-glycerol-3-phosphate acyltransferase converts LPA into phosphatidic acid (1,2-diacyl-sn-glycerol 3-phosphate) by esterifying an acyl-group to the sn-2 position of the glycerol backbone. Next, magnesium-dependent phosphatidate phosphatase catalyzes the conversion of phosphatidic acid into diacylglycerol. Last, the enzyme diacylglycerol O-acyltransferase synthesizes triacylglycerol from diacylglycerol and a fatty acyl-CoA.

Pathway: De Novo Triacylglycerol Biosynthesis TG(19:0/21:0/i-21:0) (SMP0108948, PW109991)